model_updatedBiggDatabase (BioSystemsUM/bit-analysis): Reactions with no subsystem (part 5 of 8)
Organism: an organism or community that the file does not name
1121 reactions and 343 genes.

- 2dmmq8 c 2-Demethylmenaquinone 8 + glyclt c Glycolate C2H3O3 => 2dmmql8 c 2-Demethylmenaquinol 8 + glx c Glyoxylate in the cytosol. 2dmmq8 c+glyclt c→2dmmql8 c+glx c, no gene assigned.
- 2dmmql8 c 2-Demethylmenaquinol 8 + amet c S-Adenosyl-L-methionine => ahcys c S-Adenosyl-L-homocysteine + mql8 c Menaquinol 8 + h c H+ in the cytosol. 2dmmql8 c+amet c→ahcys c+h c+mql8 c (EC 2.1.1.163), encoded by WP_004089034.
- mql8 c Menaquinol 8 + fum c Fumarate => mqn8 c Menaquinone 8 + succ c Succinate in the cytosol. fum c+mql8 c→mqn8 c+succ c, no gene assigned.
- mqn8 c Menaquinone 8 + dhor S c (S)-Dihydroorotate => mql8 c Menaquinol 8 + orot c Orotate C5H3N2O4 in the cytosol. dhor S c+mqn8 c→mql8 c+orot c, encoded by WP_004090333.
- mqn8 c Menaquinone 8 + glyclt c Glycolate C2H3O3 => mql8 c Menaquinol 8 + glx c Glyoxylate in the cytosol. glyclt c+mqn8 c→glx c+mql8 c, no gene assigned.
- mqn8 c Menaquinone 8 + mal L c L-Malate => mql8 c Menaquinol 8 + oaa c Oxaloacetate in the cytosol. mal L c+mqn8 c→mql8 c+oaa c, encoded by WP_004089665.
- fum c Fumarate + h2o c H2O H2O <=> mal L c L-Malate in the cytosol. fum c+h2o c⇌mal L c (EC 4.2.1.2), encoded by WP_011097773 or WP_011097863.
- mal L c L-Malate + q8 c Ubiquinone-8 => oaa c Oxaloacetate + q8h2 c Ubiquinol-8 in the cytosol. mal L c+q8 c→oaa c+q8h2 c, encoded by WP_004089665.
- 25aics c (S)-2-[5-Amino-1-(5-phospho-D-ribosyl)imidazole-4-carboxamido]succinate <=> aicar c 5-Amino-1-(5-Phospho-D-ribosyl)imidazole-4-carboxamide + fum c Fumarate in the cytosol. 25aics c⇌aicar c+fum c (EC 4.3.2.2), encoded by WP_004088043.
- aicar c 5-Amino-1-(5-Phospho-D-ribosyl)imidazole-4-carboxamide + 10fthf c 10-Formyltetrahydrofolate <=> thf c 5,6,7,8-Tetrahydrofolate + fprica c 5-Formamido-1-(5-phospho-D-ribosyl)imidazole-4-carboxamide in the cytosol. 10fthf c+aicar c⇌fprica c+thf c (EC 2.1.2.3), encoded by WP_004089506.
- imp c IMP C10H11N4O8P + h2o c H2O H2O <=> fprica c 5-Formamido-1-(5-phospho-D-ribosyl)imidazole-4-carboxamide in the cytosol. h2o c+imp c⇌fprica c (EC 3.5.4.10, 2.1.2.3), encoded by WP_004089506.
- thf c 5,6,7,8-Tetrahydrofolate + ser L c L-Serine <=> gly c Glycine + mlthf c 5,10-Methylenetetrahydrofolate + h2o c H2O H2O in the cytosol. ser L c+thf c⇌gly c+h2o c+mlthf c (EC 2.1.2.1), encoded by WP_012382734.
- gly c Glycine + glucys c Gamma-L-Glutamyl-L-cysteine + atp c ATP C10H12N5O13P3 => pi c Phosphate + adp c ADP C10H12N5O10P2 + h c H+ + gthrd c Reduced glutathione in the cytosol. atp c+glucys c+gly c→adp c+gthrd c+h c+pi c (EC 6.3.2.3), encoded by WP_004572847.
- gly c Glycine + trnagly c TRNA(Gly) + atp c ATP C10H12N5O13P3 => amp c AMP C10H12N5O7P + ppi c Diphosphate + glytrna c Glycyl-tRNA(Gly) in the cytosol. atp c+gly c+trnagly c→amp c+glytrna c+ppi c (EC 6.1.1.14), no gene assigned.
- mlthf c 5,10-Methylenetetrahydrofolate + dump c DUMP C9H11N2O8P => dtmp c DTMP C10H13N2O8P + dhf c 7,8-Dihydrofolate in the cytosol. dump c+mlthf c→dhf c+dtmp c (EC 2.1.1.45), encoded by WP_011098074.
- dtmp c DTMP C10H13N2O8P + atp c ATP C10H12N5O13P3 <=> adp c ADP C10H12N5O10P2 + dtdp c DTDP C10H13N2O11P2 in the cytosol. atp c+dtmp c⇌adp c+dtdp c (EC 2.7.4.9, 2.7.4.12, 2.7.4.13), encoded by WP_004088726.
- dtdp c DTDP C10H13N2O11P2 + atp c ATP C10H12N5O13P3 <=> adp c ADP C10H12N5O10P2 + dttp c DTTP C10H13N2O14P3 in the cytosol. atp c+dtdp c⇌adp c+dttp c (EC 2.7.4.6), encoded by WP_004083578 or WP_004087997.
- dttp c DTTP C10H13N2O14P3 + h2o c H2O H2O => h c H+ + dtmp c DTMP C10H13N2O8P + ppi c Diphosphate in the cytosol. dttp c+h2o c→dtmp c+h c+ppi c (EC 3.6.1.9, 3.6.1.19), encoded by WP_011097520.
- dtmp c DTMP C10H13N2O8P + h2o c H2O H2O => pi c Phosphate + thymd c Thymidine C10H14N2O5 in the cytosol. dtmp c+h2o c→pi c+thymd c (EC 3.1.3.5, 3.1.3.89, 3.1.3.35), encoded by WP_004084374.
- fum c Fumarate + dhor S c (S)-Dihydroorotate => succ c Succinate + orot c Orotate C5H3N2O4 in the cytosol. dhor S c+fum c→orot c+succ c (EC 1.3.98.1), no gene assigned.
- tyr L c L-Tyrosine + dxyl5p c 1-deoxy-D-xylulose 5-phosphate + atp c ATP C10H12N5O13P3 + cys L c L-Cysteine => amp c AMP C10H12N5O7P + h c H+ + co2 c CO2 CO2 + ppi c Diphosphate + 4hba c 4-Hydroxy-benzyl alcohol + 4mpetz c 4-Methyl-5-(2-phosphoethyl)-thiazole + ala L c L-Alanine + h2o c H2O H2O in the cytosol. atp c+cys L c+dxyl5p c+tyr L c→4mpetz c+ala L c+amp c+co2 c+h c+h2o c+ppi c+4hba c, no gene assigned.
- trnacys c TRNA(Cys) + atp c ATP C10H12N5O13P3 + cys L c L-Cysteine => amp c AMP C10H12N5O7P + cystrna c L-Cysteinyl-tRNA(Cys) + ppi c Diphosphate in the cytosol. atp c+cys L c+trnacys c→amp c+cystrna c+ppi c (EC 6.1.1.15, 6.1.1.16), encoded by WP_004087897.
- cys L c L-Cysteine + h2o c H2O H2O => pyr c Pyruvate + h2s c Hydrogen sulfide + nh4 c Ammonium in the cytosol. cys L c+h2o c→h2s c+nh4 c+pyr c (EC 4.4.1.8, 4.4.1.1, 4.4.1.28), encoded by WP_004088196.
- acser c O-Acetyl-L-serine + h2s c Hydrogen sulfide => ac c Acetate + h c H+ + cys L c L-Cysteine in the cytosol. acser c+h2s c→ac c+cys L c+h c (EC 2.5.1.65, 2.5.1.47), encoded by WP_004088146.
- suchms c O-Succinyl-L-homoserine + cys L c L-Cysteine => h c H+ + cyst L c L-Cystathionine + succ c Succinate in the cytosol. cys L c+suchms c→cyst L c+h c+succ c (EC 2.5.1.48), encoded by WP_004088196.
- cyst L c L-Cystathionine + h2o c H2O H2O => hcys L c L-Homocysteine + pyr c Pyruvate + nh4 c Ammonium in the cytosol. cyst L c+h2o c→hcys L c+nh4 c+pyr c (EC 4.4.1.8), encoded by WP_004088196.
- air c 5-amino-1-(5-phospho-D-ribosyl)imidazole + atp c ATP C10H12N5O13P3 + hco3 c Bicarbonate => pi c Phosphate + adp c ADP C10H12N5O10P2 + h c H+ + 5caiz c 5-phosphoribosyl-5-carboxyaminoimidazole in the cytosol. air c+atp c+hco3 c→5caiz c+adp c+h c+pi c (EC 6.3.4.18), encoded by WP_004087416.
- 5aizc c 5-amino-1-(5-phospho-D-ribosyl)imidazole-4-carboxylate <=> 5caiz c 5-phosphoribosyl-5-carboxyaminoimidazole in the cytosol. 5aizc c⇌5caiz c (EC 5.4.99.18), encoded by WP_011098337.
- uamr c UDP-N-acetylmuramate + LalaDgluMdapDala c L-alanine-D-glutamate-meso-2,6-diaminoheptanedioate-D-alanine + atp c ATP C10H12N5O13P3 => pi c Phosphate + adp c ADP C10H12N5O10P2 + h c H+ + um4p c UDP-N-acetylmuramoyl-L-alanyl-D-gamma-glutamyl-meso-2,6-diaminopimelate-D-alanine in the cytosol. LalaDgluMdapDala c+atp c+uamr c→adp c+h c+pi c+um4p c, encoded by WP_004090503 or WP_004087995.
- nadph c Nicotinamide adenine dinucleotide phosphate - reduced + 2dmmq7 c 2 Demethylmenaquinone 7 C45H62O2 + amet c S-Adenosyl-L-methionine => ahcys c S-Adenosyl-L-homocysteine + nadp c Nicotinamide adenine dinucleotide phosphate + mql7_c_Menaquinol 7 C46H66O2 in the cytosol. amet c+nadph c+2dmmq7 c→ahcys c+nadp c+mql7 c, encoded by WP_004089034.
- lys L c L-Lysine + 3 amet c S-Adenosyl-L-methionine => 3 ahcys c S-Adenosyl-L-homocysteine + 3 h c H+ + tmlys c N6,N6,N6-Trimethyl-L-lysine in the cytosol. 3.0amet c+lys L c→3.0ahcys c+3.0h c+tmlys c, no gene assigned.
- tyr L c L-Tyrosine + nadph c Nicotinamide adenine dinucleotide phosphate - reduced + amet c S-Adenosyl-L-methionine => h c H+ + nadp c Nicotinamide adenine dinucleotide phosphate + dhgly c Dehydroglycine + met L c L-Methionine + 4crsol c P-Cresol + dad 5 c 5'-Deoxyadenosine in the cytosol. amet c+nadph c+tyr L c→4crsol c+dad 5 c+dhgly c+h c+met L c+nadp c (EC 4.1.99.19), encoded by WP_004090471.
- trdrd c Reduced thioredoxin + metsox S L c L-Methionine Sulfoxide => met L c L-Methionine + trdox c Oxidized thioredoxin + h2o c H2O H2O in the cytosol. metsox S L c+trdrd c→h2o c+met L c+trdox c (EC 1.8.4.13, 1.8.4.14), no gene assigned.
- adp c ADP C10H12N5O10P2 + trdrd c Reduced thioredoxin => trdox c Oxidized thioredoxin + dadp c DADP C10H12N5O9P2 + h2o c H2O H2O in the cytosol. adp c+trdrd c→dadp c+h2o c+trdox c (EC 1.17.4.1), no gene assigned.
- paps c 3'-Phosphoadenylyl sulfate + trdrd c Reduced thioredoxin => 2 h c H+ + pap c Adenosine 3',5'-bisphosphate + trdox c Oxidized thioredoxin + so3 c Sulfite in the cytosol. paps c+trdrd c→2.0h c+pap c+so3 c+trdox c (EC 1.8.4.8), encoded by WP_004089016.
- pap c Adenosine 3',5'-bisphosphate + h2o c H2O H2O => amp c AMP C10H12N5O7P + pi c Phosphate in the cytosol. h2o c+pap c→amp c+pi c (EC 3.1.3.97, 3.1.3.7), encoded by WP_004088505 or WP_011097521.
- dsbdox c Fused thiol:disulfide interchange protein (oxidized) + trdrd c Reduced thioredoxin => trdox c Oxidized thioredoxin + dsbdrd c Fused thiol:disulfide interchange protein (reduced) in the cytosol. dsbdox c+trdrd c→dsbdrd c+trdox c, no gene assigned.
- metsox R L c L-methionine-R-sulfoxide + trdrd c Reduced thioredoxin => met L c L-Methionine + trdox c Oxidized thioredoxin + h2o c H2O H2O in the cytosol. metsox R L c+trdrd c→h2o c+met L c+trdox c (EC 1.8.4.14), no gene assigned.
- acser c O-Acetyl-L-serine + tsul c Thiosulfate + trdrd c Reduced thioredoxin => ac c Acetate + h c H+ + trdox c Oxidized thioredoxin + cys L c L-Cysteine + so3 c Sulfite in the cytosol. acser c+trdrd c+tsul c→ac c+cys L c+h c+so3 c+trdox c (EC 2.5.1.47, 2.5.1.49, 4.2.99.8), encoded by WP_004088146.
- kdolipid4 c KDO-lipid IV(A) + ckdo c CMP-3-deoxy-D-manno-octulosonate => h c H+ + cmp c CMP C9H12N3O8P + kdo2lipid4 c KDO(2)-lipid IV(A) in the cytosol. ckdo c+kdolipid4 c→cmp c+h c+kdo2lipid4 c (EC 2.4.99.13), encoded by WP_011097494.
- g6p c D-Glucose 6-phosphate <=> f6p c D-Fructose 6-phosphate in the cytosol. g6p c⇌f6p c (EC 5.3.1.9), encoded by WP_004572957.
- thdp c 2,3,4,5-Tetrahydrodipicolinate + succoa c Succinyl-CoA + h2o c H2O H2O => sl2a6o c N-Succinyl-2-L-amino-6-oxoheptanedioate + coa c Coenzyme A in the cytosol. h2o c+succoa c+thdp c→coa c+sl2a6o c (EC 2.3.1.117), encoded by WP_004087631.
- 2 fecrm c Ferrichrome + fmnh2 c Reduced FMN => 2 h c H+ + 2 fecrm un c Ferrichrome minus Fe(III) + fmn c FMN C17H19N4O9P + 2 fe2 c Fe2+ mitochondria in the cytosol. 2.0fecrm c+fmnh2 c→2.0fe2 c+2.0fecrm un c+fmn c+2.0h c, no gene assigned.
- fmnh2 c Reduced FMN + 2 cpgn c Coprogen => 2 h c H+ + fmn c FMN C17H19N4O9P + 2 fe2 c Fe2+ mitochondria + 2 cpgn un c Coprogen unloaded (no Fe(III)) in the cytosol. 2.0cpgn c+fmnh2 c→2.0cpgn un c+2.0fe2 c+fmn c+2.0h c, no gene assigned.
- 2 feenter c Fe-enterobactin + fmnh2 c Reduced FMN => 2 h c H+ + fmn c FMN C17H19N4O9P + 2 enter c Enterochelin + 2 fe2 c Fe2+ mitochondria in the cytosol. 2.0feenter c+fmnh2 c→2.0enter c+2.0fe2 c+fmn c+2.0h c, no gene assigned.
- 2 arbtn fe3 c Aerobactin + fmnh2 c Reduced FMN => 2 h c H+ + fmn c FMN C17H19N4O9P + 2 arbtn c Aerobactin minus Fe3 + 2 fe2 c Fe2+ mitochondria in the cytosol. 2.0arbtn fe3 c+fmnh2 c→2.0arbtn c+2.0fe2 c+fmn c+2.0h c, no gene assigned.
- nadph c Nicotinamide adenine dinucleotide phosphate - reduced + 2 no c Nitric oxide + 2 o2 c O2 O2 => h c H+ + nadp c Nicotinamide adenine dinucleotide phosphate + 2 no3 c Nitrate in the cytosol. nadph c+2.0no c+2.0o2 c→h c+nadp c+2.0no3 c (EC 1.14.12.17), encoded by WP_004087135.
- nadph c Nicotinamide adenine dinucleotide phosphate - reduced + fol c Folate => nadp c Nicotinamide adenine dinucleotide phosphate + dhf c 7,8-Dihydrofolate in the cytosol. nadph c+fol c→dhf c+nadp c (EC 1.5.1.3), encoded by WP_004091064.
- prpp c 5-Phospho-alpha-D-ribose 1-diphosphate + xan c Xanthine => ppi c Diphosphate + xmp c Xanthosine 5'-phosphate in the cytosol. prpp c+xan c→ppi c+xmp c (EC 2.4.2.8, 2.4.2.22), encoded by WP_004091031.
- h2o c H2O H2O + xmp c Xanthosine 5'-phosphate => pi c Phosphate + xtsn c Xanthosine in the cytosol. h2o c+xmp c→pi c+xtsn c (EC 3.1.3.5), encoded by WP_004084374.
- atp c ATP C10H12N5O13P3 + h2o c H2O H2O + xmp c Xanthosine 5'-phosphate + gln L c L-Glutamine => amp c AMP C10H12N5O7P + 2 h c H+ + gmp c GMP C10H12N5O8P + glu L c L-Glutamate + ppi c Diphosphate in the cytosol. atp c+gln L c+h2o c+xmp c→amp c+glu L c+gmp c+2.0h c+ppi c (EC 6.3.5.2), encoded by WP_004088421.
- leu L c L-Leucine + trnaleu c TRNA(Leu) + atp c ATP C10H12N5O13P3 => amp c AMP C10H12N5O7P + leutrna c L-Leucyl-tRNA(Leu) + ppi c Diphosphate in the cytosol. atp c+leu L c+trnaleu c→amp c+leutrna c+ppi c (EC 6.1.1.4), encoded by WP_004088586.
- h2o c H2O H2O + 10fthf c 10-Formyltetrahydrofolate => for c Formate + h c H+ + thf c 5,6,7,8-Tetrahydrofolate in the cytosol. 10fthf c+h2o c→for c+h c+thf c (EC 3.5.1.10), encoded by WP_004572817.
- 2400 cdpglyc c CDPglycerol C12H19N3O13P2 + d12dg BS c Diglucosyl 1 2 diacylglycerol C4636H8672O1500 + 2400 uacgam c UDP-N-acetyl-D-glucosamine => 4800 h c H+ + 2400 cmp c CMP C9H12N3O8P + 2400 udp c UDP C9H11N2O12P2 + lipo2 24 BS c Lipoteichoic acid n24 linked N acetyl D glucosamine C31036H54272N2400O25500P2400 in the cytosol. 2400.0uacgam c+2400.0cdpglyc c+d12dg BS c→2400.0cmp c+4800.0h c+2400.0udp c+lipo2 24 BS c, no gene assigned.
- uacmam c UDP-N-acetyl-D-mannosamine + 45 cdpglyc c CDPglycerol C12H19N3O13P2 + uacgam c UDP-N-acetyl-D-glucosamine + 45 ala D c D-Alanine + 45 atp c ATP C10H12N5O13P3 + 45 h2o c H2O H2O => 45 amp c AMP C10H12N5O7P + 91 h c H+ + 45 cmp c CMP C9H12N3O8P + gtca2 45 BS c Glycerol teichoic acid n45 unlinked D ala substituted C286H612N47O328P46 + 45 ppi c Diphosphate + udp c UDP C9H11N2O12P2 + ump c UMP C9H11N2O9P in the cytosol. 45.0ala D c+45.0atp c+45.0h2o c+uacgam c+uacmam c+45.0cdpglyc c→45.0amp c+45.0cmp c+91.0h c+45.0ppi c+udp c+ump c+gtca2 45 BS c, no gene assigned.
- uacgam c UDP-N-acetyl-D-glucosamine <=> uacgala_c_UDP N acetyl D galactosamine C17H25N3O17P2 in the cytosol. uacgam c⇌uacgala c (EC 5.1.3.2, 5.1.3.7), encoded by WP_011097543 or WP_004083513 or WP_004088689 or WP_004088268.
- uacgam c UDP-N-acetyl-D-glucosamine + pep c Phosphoenolpyruvate => pi c Phosphate + uaccg c UDP-N-acetyl-3-O-(1-carboxyvinyl)-D-glucosamine in the cytosol. pep c+uacgam c→pi c+uaccg c (EC 2.5.1.7), encoded by WP_004089202.
- uacmam c UDP-N-acetyl-D-mannosamine + 45 cdpglyc c CDPglycerol C12H19N3O13P2 + uacgam c UDP-N-acetyl-D-glucosamine => 46 h c H+ + 45 cmp c CMP C9H12N3O8P + gtca1 45 BS c Glycerol teichoic acid n45 unlinked unsubstituted C151H297N2O238P46 + udp c UDP C9H11N2O12P2 + ump c UMP C9H11N2O9P in the cytosol. uacgam c+uacmam c+45.0cdpglyc c→45.0cmp c+46.0h c+udp c+ump c+gtca1 45 BS c, no gene assigned.
- uacmam c UDP-N-acetyl-D-mannosamine + 45 cdpglyc c CDPglycerol C12H19N3O13P2 + uacgam c UDP-N-acetyl-D-glucosamine + 45 udpg c UDPglucose + h2o c H2O H2O => 91 h c H+ + 45 cmp c CMP C9H12N3O8P + gtca3 45 BS c Glycerol teichoic acid n45 unlinked glucose substituted C421H749N2O464P46 + 46 udp c UDP C9H11N2O12P2 + ump c UMP C9H11N2O9P in the cytosol. h2o c+uacgam c+uacmam c+45.0udpg c+45.0cdpglyc c→45.0cmp c+91.0h c+46.0udp c+ump c+gtca3 45 BS c, no gene assigned.
- rbflvrd c Reduced riboflavin + 2 fecrm c Ferrichrome => 2 h c H+ + 2 fecrm un c Ferrichrome minus Fe(III) + ribflv c Riboflavin C17H20N4O6 + 2 fe2 c Fe2+ mitochondria in the cytosol. 2.0fecrm c+rbflvrd c→2.0fe2 c+2.0fecrm un c+2.0h c+ribflv c, no gene assigned.
- ribflv c Riboflavin C17H20N4O6 + atp c ATP C10H12N5O13P3 => adp c ADP C10H12N5O10P2 + h c H+ + fmn c FMN C17H19N4O9P in the cytosol. atp c+ribflv c→adp c+fmn c+h c (EC 2.7.1.26), encoded by WP_011098115.
- rbflvrd c Reduced riboflavin + 2 arbtn fe3 c Aerobactin => 2 h c H+ + ribflv c Riboflavin C17H20N4O6 + 2 arbtn c Aerobactin minus Fe3 + 2 fe2 c Fe2+ mitochondria in the cytosol. 2.0arbtn fe3 c+rbflvrd c→2.0arbtn c+2.0fe2 c+2.0h c+ribflv c, no gene assigned.
- rbflvrd c Reduced riboflavin + 2 fe3hox c Fe(III)hydroxamate => 2 h c H+ + ribflv c Riboflavin C17H20N4O6 + 2 fe2 c Fe2+ mitochondria + 2 fe3hox un c Fe(III)hydoxamate, unloaded in the cytosol. 2.0fe3hox c+rbflvrd c→2.0fe2 c+2.0fe3hox un c+2.0h c+ribflv c, no gene assigned.
- rbflvrd c Reduced riboflavin + 2 cpgn c Coprogen => 2 h c H+ + ribflv c Riboflavin C17H20N4O6 + 2 fe2 c Fe2+ mitochondria + 2 cpgn un c Coprogen unloaded (no Fe(III)) in the cytosol. 2.0cpgn c+rbflvrd c→2.0cpgn un c+2.0fe2 c+2.0h c+ribflv c, no gene assigned.
- 2 feenter c Fe-enterobactin + rbflvrd c Reduced riboflavin => 2 h c H+ + 2 enter c Enterochelin + ribflv c Riboflavin C17H20N4O6 + 2 fe2 c Fe2+ mitochondria in the cytosol. 2.0feenter c+rbflvrd c→2.0enter c+2.0fe2 c+2.0h c+ribflv c, no gene assigned.
- r5p c Alpha-D-Ribose 5-phosphate <=> ru5p D c D-Ribulose 5-phosphate in the cytosol. r5p c⇌ru5p D c (EC 5.3.1.6), encoded by WP_004091185.
- ru5p D c D-Ribulose 5-phosphate <=> ara5p c D-Arabinose 5-phosphate in the cytosol. ru5p D c⇌ara5p c (EC 5.3.1.13), encoded by WP_011097728.
- ara5p c D-Arabinose 5-phosphate + pep c Phosphoenolpyruvate + h2o c H2O H2O => pi c Phosphate + kdo8p c 3-Deoxy-D-manno-octulosonate 8-phosphate in the cytosol. ara5p c+h2o c+pep c→kdo8p c+pi c (EC 2.5.1.55), encoded by WP_004084011.
- kdo8p c 3-Deoxy-D-manno-octulosonate 8-phosphate + h2o c H2O H2O => pi c Phosphate + kdo c 3-Deoxy-D-manno-2-octulosonate in the cytosol. h2o c+kdo8p c→kdo c+pi c (EC 3.1.3.45), encoded by WP_004089213.
- ru5p D c D-Ribulose 5-phosphate => for c Formate + h c H+ + db4p c 3,4-dihydroxy-2-butanone 4-phosphate in the cytosol. ru5p D c→db4p c+for c+h c (EC 4.1.99.12), encoded by WP_004089678.
- ru5p D c D-Ribulose 5-phosphate <=> xu5p D c D-Xylulose 5-phosphate in the cytosol. ru5p D c⇌xu5p D c (EC 5.1.3.1), encoded by WP_004572980.
- glyc3p c Glycerol 3-phosphate + cdpdodec11eg c CDP-1,2-dioctadec-11-enoylglycerol => pgp181 c Phosphatidylglycerophosphate (dioctadec-11-enoyl, n-C18:1) + h c H+ + cmp c CMP C9H12N3O8P in the cytosol. cdpdodec11eg c+glyc3p c→cmp c+h c+pgp181 c (EC 2.7.8.5), encoded by WP_004089556.
- glyc3p c Glycerol 3-phosphate + cdpdddecg c CDP-1,2-didodecanoylglycerol => h c H+ + cmp c CMP C9H12N3O8P + pgp120 c Phosphatidylglycerophosphate (didodecanoyl, n-C12:0) in the cytosol. cdpdddecg c+glyc3p c→cmp c+h c+pgp120 c (EC 2.7.8.5), encoded by WP_004089556.
- cdpdhdec9eg c CDP-1,2-dihexadec-9-enoylglycerol + glyc3p c Glycerol 3-phosphate => h c H+ + cmp c CMP C9H12N3O8P + pgp161 c Phosphatidylglycerophosphate (dihexadec-9-enoyl, n-C16:1) in the cytosol. cdpdhdec9eg c+glyc3p c→cmp c+h c+pgp161 c (EC 2.7.8.5), encoded by WP_004089556.
- glyc3p c Glycerol 3-phosphate + cdpdodecg c CDP-1,2-dioctadecanoylglycerol => h c H+ + cmp c CMP C9H12N3O8P + pgp180 c Phosphatidylglycerophosphate (dioctadecanoyl, n-C18:0) in the cytosol. cdpdodecg c+glyc3p c→cmp c+h c+pgp180 c (EC 2.7.8.5), encoded by WP_004089556.
- cdpdhdecg c CDP-1,2-dihexadecanoylglycerol + glyc3p c Glycerol 3-phosphate => h c H+ + cmp c CMP C9H12N3O8P + pgp160 c Phosphatidylglycerophosphate (dihexadecanoyl, n-C16:0) in the cytosol. cdpdhdecg c+glyc3p c→cmp c+h c+pgp160 c (EC 2.7.8.5), encoded by WP_004089556.
- glyc3p c Glycerol 3-phosphate + q8 c Ubiquinone-8 => q8h2 c Ubiquinol-8 + dhap c Dihydroxyacetone phosphate in the cytosol. glyc3p c+q8 c→dhap c+q8h2 c, encoded by WP_004088278.
- glyc3p c Glycerol 3-phosphate + cdpdtdec7eg c CDP-1,2-ditetradec-7-enoylglycerol => h c H+ + cmp c CMP C9H12N3O8P + pgp141 c Phosphatidylglycerophosphate (ditetradec-7-enoyl, n-C14:1) in the cytosol. cdpdtdec7eg c+glyc3p c→cmp c+h c+pgp141 c, encoded by WP_004089556.
- glyc3p c Glycerol 3-phosphate + 0.01 cdpdag BS c CDPdiacylglycerol B subtilis C4336H7772N300O1500P200 => h c H+ + cmp c CMP C9H12N3O8P + 0.01 pglyp BS c Phosphatidylglycerophosphate B subtilis C3736H7172O1300P200 in the cytosol. glyc3p c+0.01cdpdag BS c→cmp c+h c+0.01pglyp BS c, encoded by WP_004089556.
- 0.01 pglyp BS c Phosphatidylglycerophosphate B subtilis C3736H7172O1300P200 + h2o c H2O H2O => pi c Phosphate + 0.01 pgly BS c Phosphatidylglycerol B subtils C3736H7272O1000P100 in the cytosol. h2o c+0.01pglyp BS c→pi c+0.01pgly BS c, no gene assigned.
- 0.02 pgly BS c Phosphatidylglycerol B subtils C3736H7272O1000P100 => glyc c Glycerol + 0.01 cdlp BS c Cardiolipin B subtilis C7172H13744O1700P200 in the cytosol. 0.02pgly BS c→glyc c+0.01cdlp BS c, encoded by WP_004090198.
- chor c Chorismate => pphn c Prephenate in the cytosol. chor c→pphn c (EC 5.4.99.5), encoded by WP_004091077.
- chor c Chorismate + gln L c L-Glutamine => anth c Anthranilate + h c H+ + glu L c L-Glutamate + pyr c Pyruvate in the cytosol. chor c+gln L c→anth c+glu L c+h c+pyr c (EC 4.1.3.27), no gene assigned.
- anth c Anthranilate + prpp c 5-Phospho-alpha-D-ribose 1-diphosphate => pran c N-(5-Phospho-D-ribosyl)anthranilate + ppi c Diphosphate in the cytosol. anth c+prpp c→ppi c+pran c (EC 2.4.2.18), encoded by WP_004572976.
- pran c N-(5-Phospho-D-ribosyl)anthranilate => 2cpr5p c 1-(2-Carboxyphenylamino)-1-deoxy-D-ribulose 5-phosphate in the cytosol. pran c→2cpr5p c (EC 5.3.1.24), encoded by WP_004090663.
- dump c DUMP C9H11N2O8P + atp c ATP C10H12N5O13P3 => adp c ADP C10H12N5O10P2 + dudp c DUDP C9H11N2O11P2 in the cytosol. atp c+dump c→adp c+dudp c (EC 2.7.4.4, 2.7.4.9, 2.7.4.13), encoded by WP_004088434 or WP_004089310.
- adp c ADP C10H12N5O10P2 + grxrd c Glutaredoxin (reduced) => grxox c Glutaredoxin (oxidized) + dadp c DADP C10H12N5O9P2 + h2o c H2O H2O in the cytosol. adp c+grxrd c→dadp c+grxox c+h2o c, no gene assigned.
- paps c 3'-Phosphoadenylyl sulfate + grxrd c Glutaredoxin (reduced) => 2 h c H+ + pap c Adenosine 3',5'-bisphosphate + grxox c Glutaredoxin (oxidized) + so3 c Sulfite in the cytosol. grxrd c+paps c→grxox c+2.0h c+pap c+so3 c (EC 1.8.4.8), no gene assigned.
- gdp c GDP C10H12N5O11P2 + grxrd c Glutaredoxin (reduced) => dgdp c DGDP C10H12N5O10P2 + grxox c Glutaredoxin (oxidized) + h2o c H2O H2O in the cytosol. gdp c+grxrd c→dgdp c+grxox c+h2o c, no gene assigned.
- phthr c O-Phospho-4-hydroxy-L-threonine + h2o c H2O H2O => 4hthr c 4-Hydroxy-L-threonine + pi c Phosphate in the cytosol. h2o c+phthr c→4hthr c+pi c (EC 4.2.3.1), encoded by WP_011098027.
- 4hthr c 4-Hydroxy-L-threonine + atp c ATP C10H12N5O13P3 => adp c ADP C10H12N5O10P2 + h c H+ + phthr c O-Phospho-4-hydroxy-L-threonine in the cytosol. 4hthr c+atp c→adp c+h c+phthr c, encoded by WP_004083414.
- asp L c L-Aspartate + atp c ATP C10H12N5O13P3 + h2o c H2O H2O + gln L c L-Glutamine => amp c AMP C10H12N5O7P + h c H+ + glu L c L-Glutamate + asn L c L-Asparagine + ppi c Diphosphate in the cytosol. asp L c+atp c+gln L c+h2o c→amp c+asn L c+glu L c+h c+ppi c (EC 6.3.5.4), encoded by WP_004087620.
- trnaasn c TRNA Asn C10H17O10PR2 + asn L c L-Asparagine + atp c ATP C10H12N5O13P3 => amp c AMP C10H12N5O7P + asntrna c L-Asparaginyl-tRNA(Asn) + ppi c Diphosphate in the cytosol. asn L c+atp c+trnaasn c→amp c+asntrna c+ppi c (EC 6.1.1.22), encoded by WP_004090342.
- prlp c 5-[(5-phospho-1-deoxyribulos-1-ylamino)methylideneamino]-1-(5-phosphoribosyl)imidazole-4-carboxamide + gln L c L-Glutamine => aicar c 5-Amino-1-(5-Phospho-D-ribosyl)imidazole-4-carboxamide + h c H+ + glu L c L-Glutamate + eig3p c D-erythro-1-(Imidazol-4-yl)glycerol 3-phosphate in the cytosol. gln L c+prlp c→aicar c+eig3p c+glu L c+h c, no gene assigned.
- eig3p c D-erythro-1-(Imidazol-4-yl)glycerol 3-phosphate => imacp c 3-(Imidazol-4-yl)-2-oxopropyl phosphate + h2o c H2O H2O in the cytosol. eig3p c→h2o c+imacp c (EC 4.2.1.19), encoded by WP_004088316.
- prpp c 5-Phospho-alpha-D-ribose 1-diphosphate + h2o c H2O H2O + gln L c L-Glutamine => glu L c L-Glutamate + ppi c Diphosphate + pram c 5-Phospho-beta-D-ribosylamine in the cytosol. gln L c+h2o c+prpp c→glu L c+ppi c+pram c (EC 2.4.2.14), encoded by WP_004085453.
- trnagln c TRNA(Gln) + atp c ATP C10H12N5O13P3 + gln L c L-Glutamine => amp c AMP C10H12N5O7P + ppi c Diphosphate + glntrna c L-Glutaminyl-tRNA(Gln) in the cytosol. atp c+gln L c+trnagln c→amp c+glntrna c+ppi c (EC 6.1.1.18), encoded by WP_011097706.
- u3aga c UDP-3-O-(3-hydroxytetradecanoyl)-N-acetylglucosamine + h2o c H2O H2O => ac c Acetate + u3hga c UDP-3-O-(3-hydroxytetradecanoyl)-D-glucosamine in the cytosol. h2o c+u3aga c→ac c+u3hga c (EC 3.5.1.108), encoded by WP_004090515.
- prpp c 5-Phospho-alpha-D-ribose 1-diphosphate + atp c ATP C10H12N5O13P3 => ppi c Diphosphate + prbatp c 1-(5-Phosphoribosyl)-ATP in the cytosol. atp c+prpp c→ppi c+prbatp c (EC 2.4.2.17), encoded by WP_011098025.
- prbatp c 1-(5-Phosphoribosyl)-ATP + h2o c H2O H2O => h c H+ + prbamp c 1-(5-Phosphoribosyl)-AMP + ppi c Diphosphate in the cytosol. h2o c+prbatp c→h c+ppi c+prbamp c (EC 3.6.1.31), encoded by WP_004088320.
- prbamp c 1-(5-Phosphoribosyl)-AMP + h2o c H2O H2O => prfp c 1-(5-Phosphoribosyl)-5-[(5-phosphoribosylamino)methylideneamino]imidazole-4-carboxamide in the cytosol. h2o c+prbamp c→prfp c (EC 3.5.4.19), encoded by WP_004088320.
- prfp c 1-(5-Phosphoribosyl)-5-[(5-phosphoribosylamino)methylideneamino]imidazole-4-carboxamide <=> prlp c 5-[(5-phospho-1-deoxyribulos-1-ylamino)methylideneamino]-1-(5-phosphoribosyl)imidazole-4-carboxamide in the cytosol. prfp c⇌prlp c (EC 5.3.1.16), encoded by WP_004088318.
- prpp c 5-Phospho-alpha-D-ribose 1-diphosphate + hxan c Hypoxanthine => imp c IMP C10H11N4O8P + ppi c Diphosphate in the cytosol. hxan c+prpp c→imp c+ppi c (EC 2.4.2.8), encoded by WP_004091031.
- imp c IMP C10H11N4O8P + h2o c H2O H2O => pi c Phosphate + ins c Inosine in the cytosol. h2o c+imp c→ins c+pi c (EC 3.1.3.99, 3.1.3.5), encoded by WP_004084374.
- imp c IMP C10H11N4O8P + asp L c L-Aspartate + gtp c GTP C10H12N5O14P3 => pi c Phosphate + gdp c GDP C10H12N5O11P2 + 2 h c H+ + dcamp c N6-(1,2-Dicarboxyethyl)-AMP in the cytosol. asp L c+gtp c+imp c→dcamp c+gdp c+2.0h c+pi c (EC 6.3.4.4), encoded by WP_004089785.
- nac c Nicotinate + prpp c 5-Phospho-alpha-D-ribose 1-diphosphate + atp c ATP C10H12N5O13P3 + h2o c H2O H2O => pi c Phosphate + adp c ADP C10H12N5O10P2 + nicrnt c Nicotinate D-ribonucleotide + ppi c Diphosphate in the cytosol. atp c+h2o c+nac c+prpp c→adp c+nicrnt c+pi c+ppi c (EC 6.3.4.21), encoded by WP_011097631.
- thmmp c Thiamin monophosphate + atp c ATP C10H12N5O13P3 => adp c ADP C10H12N5O10P2 + thmpp c Thiamine diphosphate in the cytosol. atp c+thmmp c→adp c+thmpp c (EC 2.7.4.16), encoded by WP_004089682.
- thmpp c Thiamine diphosphate + h2o c H2O H2O => pi c Phosphate + h c H+ + thmmp c Thiamin monophosphate in the cytosol. h2o c+thmpp c→h c+pi c+thmmp c (EC 3.6.1.15), encoded by WP_004083752.
- 2mahmp c 2-Methyl-4-amino-5-hydroxymethylpyrimidine diphosphate + h2o c H2O H2O => pi c Phosphate + h c H+ + 4ampm c 4-Amino-2-methyl-5-phosphomethylpyrimidine in the cytosol. 2mahmp c+h2o c→4ampm c+h c+pi c, encoded by WP_004083752.
- dhnpt c Dihydroneopterin <=> 2ahhmp c 2 Amino 4 hydroxy 6 hydroxymethyl 7 8 dihydropteridine C7H9N5O2 + gcald c Glycolaldehyde in the cytosol. dhnpt c⇌gcald c+2ahhmp c, encoded by WP_004089808.
- 2ahhmp c 2 Amino 4 hydroxy 6 hydroxymethyl 7 8 dihydropteridine C7H9N5O2 + atp c ATP C10H12N5O13P3 => amp c AMP C10H12N5O7P + h c H+ + 2ahhmd c 2 Amino 4 hydroxy 6 hydroxymethyl 7 8 dihydropteridine diphosphate C7H8N5O8P2 in the cytosol. atp c+2ahhmp c→amp c+h c+2ahhmd c, encoded by WP_042466345.
- 4abz c 4-Aminobenzoate + 2ahhmd c 2 Amino 4 hydroxy 6 hydroxymethyl 7 8 dihydropteridine diphosphate C7H8N5O8P2 => dhpt c Dihydropteroate + ppi c Diphosphate in the cytosol. 4abz c+2ahhmd c→dhpt c+ppi c (EC 2.5.1.15), encoded by WP_004087672.
- co2 c CO2 CO2 + air c 5-amino-1-(5-phospho-D-ribosyl)imidazole + atp c ATP C10H12N5O13P3 + h2o c H2O H2O => pi c Phosphate + adp c ADP C10H12N5O10P2 + 2 h c H+ + 5aizc c 5-amino-1-(5-phospho-D-ribosyl)imidazole-4-carboxylate in the cytosol. air c+atp c+co2 c+h2o c→5aizc c+adp c+2.0h c+pi c, no gene assigned.
- pmeACP c Pimeloyl-[acyl-carrier protein] methyl ester + h2o c H2O H2O => pimACP c Pimeloyl-[acyl-carrier protein] + meoh c Methanol in the cytosol. h2o c+pmeACP c→meoh c+pimACP c (EC 3.1.1.85), encoded by WP_004090643.
- indole c Indole + ser L c L-Serine => trp L c L-Tryptophan + h2o c H2O H2O in the cytosol. indole c+ser L c→h2o c+trp L c (EC 4.2.1.122, 4.2.1.20), no gene assigned.
- ser L c L-Serine + 3ig3p c C'-(3-Indolyl)-glycerol 3-phosphate => g3p c Glyceraldehyde 3-phosphate + trp L c L-Tryptophan + h2o c H2O H2O in the cytosol. 3ig3p c+ser L c→g3p c+h2o c+trp L c (EC 4.2.1.20), no gene assigned.
- frdp c Farnesyl diphosphate + 8 ipdp c Isopentenyl diphosphate => 8 ppi c Diphosphate + udcpdp c Undecaprenyl diphosphate in the cytosol. frdp c+8.0ipdp c→8.0ppi c+udcpdp c (EC 2.5.1.31), encoded by WP_011097592.
- udcpdp c Undecaprenyl diphosphate + h2o c H2O H2O => pi c Phosphate + h c H+ + udcpp c Undecaprenyl phosphate in the cytosol. h2o c+udcpdp c→h c+pi c+udcpp c, encoded by WP_004572826.
- udcpp c Undecaprenyl phosphate + udpLa4n c Uridine 5''-diphospho-{beta}-4-deoxy-4-amino-L-arabinose => udp c UDP C9H11N2O12P2 + uLa4n c Undecaprenyl phosphate-4-amino-4-deoxy-L-arabinose in the cytosol. udcpp c+udpLa4n c→uLa4n c+udp c, encoded by WP_011097517.
- udcpp c Undecaprenyl phosphate + udpLa4fn c Uridine 5''-diphospho-{beta}-4-deoxy-4-formamido-L-arabinose => uLa4fn c Undecaprenyl phosphate-4-amino-4-formyl-L-arabinose + udp c UDP C9H11N2O12P2 in the cytosol. udcpp c+udpLa4fn c→uLa4fn c+udp c, encoded by WP_011097517.
- udcpp c Undecaprenyl phosphate + ugmda c UDP-N-acetylmuramoyl-L-alanyl-D-glutamyl-meso-2,6-diaminopimeloyl-D-alanyl-D-alanine => uagmda c Undecaprenyl-diphospho-N-acetylmuramoyl-L-alanyl-D-glutamyl-meso-2,6-diaminopimeloyl-D-alanyl-D-alanine + ump c UMP C9H11N2O9P in the cytosol. udcpp c+ugmda c→uagmda c+ump c (EC 2.7.8.13), encoded by WP_004084478.
- frdp c Farnesyl diphosphate + 5 ipdp c Isopentenyl diphosphate => 5 ppi c Diphosphate + octdp c All-trans-Octaprenyl diphosphate in the cytosol. frdp c+5.0ipdp c→octdp c+5.0ppi c (EC 2.5.1.90), encoded by WP_004083792.
- 4hbz c 4-Hydroxybenzoate + octdp c All-trans-Octaprenyl diphosphate => ppi c Diphosphate + 3ophb c 3-Octaprenyl-4-hydroxybenzoate in the cytosol. 4hbz c+octdp c→3ophb c+ppi c (EC 2.5.1.39), encoded by WP_004087154.
- 7 ipdp c Isopentenyl diphosphate + tcggrpp c Trans trans cis Geranylgeranyl pyrophosphate C20H33O7P2 => 7 ppi c Diphosphate + dtpcudcpp c Di trans poly cis Undecaprenyl diphosphate C55H89O7P2 in the cytosol. 7.0ipdp c+tcggrpp c→7.0ppi c+dtpcudcpp c, encoded by WP_011097592.
- 15dap c 1,5-Diaminopentane + ametam c S-Adenosylmethioninamine => na15dap c N-3-aminopropyl-1,5-diaminopentane + h c H+ + 5mta c 5-Methylthioadenosine in the cytosol. 15dap c+ametam c→5mta c+h c+na15dap c (EC 2.5.1.16), encoded by WP_004087589.
- ametam c S-Adenosylmethioninamine + spmd c Spermidine => h c H+ + sprm c Spermine C10H30N4 + 5mta c 5-Methylthioadenosine in the cytosol. ametam c+spmd c→5mta c+h c+sprm c (EC 2.5.1.22, 2.5.1.16), encoded by WP_004087589.
- 2ommbl c 2-Octaprenyl-3-methyl-6-methoxy- 1,4-benzoquinol + 0.5 o2 c O2 O2 => 2omhmbl c 2-Octaprenyl-3-methyl-5-hydroxy-6-methoxy-1,4-benzoquinol in the cytosol. 2ommbl c+0.5o2 c→2omhmbl c, encoded by WP_004088156 or WP_004088154.
- 2400 cdpglyc c CDPglycerol C12H19N3O13P2 + d12dg BS c Diglucosyl 1 2 diacylglycerol C4636H8672O1500 + 2400 udpg c UDPglucose => 4800 h c H+ + lipo1 24 BS c Lipoteichoic acid n24 linked glucose substituted C26236H47072O25500P2400 + 2400 cmp c CMP C9H12N3O8P + 2400 udp c UDP C9H11N2O12P2 in the cytosol. 2400.0udpg c+2400.0cdpglyc c+d12dg BS c→2400.0cmp c+4800.0h c+2400.0udp c+lipo1 24 BS c, no gene assigned.
- udpg c UDPglucose + gfgaragund c Galactofuranosyl-glucosyl-O-acetyl-rhamanosyl-N-acetylglucosamyl-undecaprenyl diphosphate => o16aund c O16 antigen undecaprenyl diphosphate + h c H+ + udp c UDP C9H11N2O12P2 in the cytosol. gfgaragund c+udpg c→h c+o16aund c+udp c, no gene assigned.
- udpg c UDPglucose <=> udpgal c UDPgalactose in the cytosol. udpg c⇌udpgal c (EC 5.1.3.2), encoded by WP_011097543 or WP_004083513 or WP_004088689 or WP_004088268.
- 3hmrsACP c (R)-3-Hydroxytetradecanoyl-[acyl-carrier protein] => h2o c H2O H2O + tmrs2eACP c Trans-Tetradec-2-enoyl-[acyl-carrier protein] in the cytosol. 3hmrsACP c→h2o c+tmrs2eACP c (EC 2.3.1.86, 2.3.1.85, 4.2.1.59, 4.2.1.61), encoded by WP_004088753 or WP_004089335.
- fadh2 c Flavin adenine dinucleotide reduced + 2 cpgn c Coprogen => 2 h c H+ + fad c Flavin adenine dinucleotide oxidized + 2 fe2 c Fe2+ mitochondria + 2 cpgn un c Coprogen unloaded (no Fe(III)) in the cytosol. 2.0cpgn c+fadh2 c→2.0cpgn un c+fad c+2.0fe2 c+2.0h c, no gene assigned.
- 2 fecrm c Ferrichrome + fadh2 c Flavin adenine dinucleotide reduced => 2 h c H+ + 2 fecrm un c Ferrichrome minus Fe(III) + fad c Flavin adenine dinucleotide oxidized + 2 fe2 c Fe2+ mitochondria in the cytosol. fadh2 c+2.0fecrm c→fad c+2.0fe2 c+2.0fecrm un c+2.0h c, no gene assigned.
- h2o c H2O H2O + pmtcoa c Palmitoyl-CoA (n-C16:0CoA) => h c H+ + hdca c Hexadecanoate (n-C16:0) + coa c Coenzyme A in the cytosol. h2o c+pmtcoa c→coa c+h c+hdca c (EC 3.1.2.22, 3.1.2.2), encoded by WP_004088074.
- dtbt c Dethiobiotin + 2 s c Sulfur => h c H+ + btn c Biotin + h2s c Hydrogen sulfide in the cytosol. dtbt c+2.0s c→btn c+h c+h2s c (EC 2.8.1.6), encoded by WP_004087148.
- suchms c O-Succinyl-L-homoserine + ch4s c Methanethiol CH4S => h c H+ + met L c L-Methionine + succ c Succinate in the cytosol. suchms c+ch4s c→h c+met L c+succ c (EC 4.2.99.9), encoded by WP_004088196.
- asp L h L-Aspartate + atp h ATP C10H12N5O13P3 => adp h ADP C10H12N5O10P2 + 4pasp h 4-Phospho-L-aspartate in the chloroplast. asp L h+atp h→4pasp h+adp h (EC 2.7.2.4), encoded by WP_012382659.
- h h H+ + nadph h Nicotinamide adenine dinucleotide phosphate - reduced + 4pasp h 4-Phospho-L-aspartate => nadp h Nicotinamide adenine dinucleotide phosphate + pi h Phosphate + aspsa h L-Aspartate 4-semialdehyde in the chloroplast. 4pasp h+h h+nadph h→aspsa h+nadp h+pi h (EC 1.2.1.11), encoded by WP_004090657.
- aspsa h L-Aspartate 4-semialdehyde + pyr h Pyruvate => h h H+ + 23dhdp h 2,3-Dihydrodipicolinate + 2 h2o h H2O H2O in the chloroplast. aspsa h+pyr h→h h+2.0h2o h+23dhdp h, encoded by WP_004089694.
- adp h ADP C10H12N5O10P2 + h h H+ + pep h Phosphoenolpyruvate => pyr h Pyruvate + atp h ATP C10H12N5O13P3 in the chloroplast. adp h+h h+pep h→atp h+pyr h, encoded by WP_004088137.
- gln L h L-Glutamine + pyr h Pyruvate <=> 2ogm h 2-Oxoglutaramate + ala L h L-Alanine in the chloroplast. gln L h+pyr h⇌ala L h+2ogm h, encoded by WP_004088476.
- 2ogm h 2-Oxoglutaramate + h2o h H2O H2O => akg h 2-Oxoglutarate + nh4 h Ammonium in the chloroplast. h2o h+2ogm h→akg h+nh4 h, encoded by WP_004088445.
- akg h 2-Oxoglutarate + acorn h N2-Acetyl-L-ornithine <=> glu L h L-Glutamate + acg5sa h N-Acetyl-L-glutamate 5-semialdehyde in the chloroplast. akg h+acorn h⇌glu L h+acg5sa h, encoded by WP_004089174 or WP_012382421.
- glu L h L-Glutamate + trnaglu h TRNA (Glu) + atp h ATP C10H12N5O13P3 => glutrna h L-Glutamyl-tRNA(Glu) + amp h AMP C10H12N5O7P + ppi h Diphosphate in the chloroplast. atp h+glu L h+trnaglu h→amp h+glutrna h+ppi h (EC 6.1.1.17, 6.1.1.24), no gene assigned.
- akg h 2-Oxoglutarate + asp L h L-Aspartate <=> glu L h L-Glutamate + oaa h Oxaloacetate in the chloroplast. akg h+asp L h⇌glu L h+oaa h (EC 2.6.1.1), encoded by WP_004088476.
- asn L h L-Asparagine + pyr h Pyruvate <=> ala L h L-Alanine + 2oxosucc h 2-Oxosuccinamate in the chloroplast. pyr h+asn L h⇌ala L h+2oxosucc h, encoded by WP_004088476.